Tryptophan metabolism in an organism or community that the file does not name
Subsystem of 1496.5993.PATRIC.KEGGprot.bhi (csbl/cdifficile_diet_interactions), a genome-scale metabolic model of an organism or community that the file does not name. It holds 10 reactions and 11 genes.
The model file names no subsystems; reactions are grouped by the subsystem or pathway that their identifiers have in BiGG, VMH, KEGG or MetaCyc, so a group may be only a fragment of its pathway.
Identifiers like cdf:CD630_22060 are KEGG genes, often of other species, which seem to stand in for this genome's matching genes.

1. 5-Hydroxyindoleacetaldehyde:NAD+ oxidoreductase, EC 1.2.1.3
   5-Hydroxyindoleacetaldehyde + H2O + NAD ⇌ 5-Hydroxyindoleacetate + NADH + 2 H+  (cytosol)
   Genes: cdf:CD630_22060

2. Indole-3-acetaldehyde:NAD+ oxidoreductase, EC 1.2.1.3
   Indoleacetaldehyde + H2O + NAD ⇌ Indoleacetate + NADH + 2 H+  (cytosol)
   Genes: cdf:CD630_22060

3. 3-Indoleacetonitrile aminohydrolase, EC 3.5.5.1
   3-Indoleacetonitrile + 2 H2O ⇌ NH3 + Indoleacetate  (cytosol)
   Genes: lrs:PX52LOC_04805 or cdf:CD630_28420

4. 2-Aminomuconate Aminohydrolase, EC 3.5.99.5
   o-Aminomuconate + H2O → 4-Oxalocrotonate + NH3  (cytosol)
   Genes: sufl:FIL70_14010 or mau:Micau_4936

5. Hydorogen-peroxide:hydrogen-peroxide oxidoreductase, EC 1.11.1.21, 1.11.1.6
   2 3-Hydroxyanthranilate + 4 O2 → 2 O2- + Cinnavalininate + 2 H2O2 + 2 H+  (cytosol)
   Genes: rsa:RSal33209_0845

6. Indole Acetamide Hydrolase, EC 3.5.1.4
   Indole-3-acetamide + H2O → NH3 + Indoleacetate  (cytosol)
   Genes: lagg:B0E33_10030 or fbt:D770_25305 or vei:Veis_0353

7. Acetyl-CoA:aralkylamine N-acetyltransferase, EC 2.3.1.87
   Serotonin + Acetyl-CoA → N-Acetylserotonin + CoA + H+  (cytosol)
   Genes: pprf:DPRO_3122

8. Arylformamidase, EC 3.5.1.9
   N-Formylkynurenine + H2O ⇌ L-Kynurenine + Formate + H+  (cytosol)
   Genes: pdc:CDIF630_02175

9. Aryl-formylamine amidohydrolase, EC 3.5.1.9
   5-Hydroxy-N-formylkynurenine + H2O ⇌ 5-Hydroxykynurenine + Formate + H+  (cytosol)
   Genes: pdc:CDIF630_02175

10. N-Formylanthranilate amidohydrolase, EC 3.5.1.9
   Formylanthranilate + H2O ⇌ Formate + H+ + Anthranilate  (cytosol)
   Genes: pdc:CDIF630_02175

Genes: cdf:CD630_22060, sufl:FIL70_14010, mau:Micau_4936, rsa:RSal33209_0845, lagg:B0E33_10030, fbt:D770_25305, vei:Veis_0353, pprf:DPRO_3122, lrs:PX52LOC_04805, cdf:CD630_28420, pdc:CDIF630_02175